Glutamate metabolism in Escherichia coli BCE002 MS12
Subsystem of AGORA2 Escherichia coli BCE002 MS12, a genome-scale metabolic model of Escherichia coli BCE002 MS12, version 2.01. It holds 13 reactions and 22 genes.

1. D-Glutamate hydro-lyase (cyclizing) (GLUHL)
   D-Glutamate ⇌ 5-Oxo-D-proline + Water  (cytosol)
   Genes: ECBCE002MS12_RS09290

2. glutamate racemase (GLUR), EC 5.1.1.3
   D-Glutamate ⇌ L-glutamate  (cytosol)
   Genes: 1116112.3.4355.peg

3. 4-aminobutyrate transaminase (ABTAr), EC 2.6.1.19
   4-Aminobutanoate + 2-Oxoglutarate ⇌ L-glutamate + Succinic semialdehyde  (cytosol)
   Genes: ECBCE002MS12_RS15565 or ECBCE002MS12_RS09025

4. L-Alanine Transaminase (ALATA_L), EC 2.6.1.2
   2-Oxoglutarate + L-alanine ⇌ L-glutamate + Pyruvate  (cytosol)
   Genes: 1116112.3.2477.peg

5. ATP:L-glutamate 1-phosphotransferase (G1PT)
   ATP + L-glutamate + proton ⇌ ADP + L-Glutamyl 1-phosphate  (cytosol)
   Genes: ECBCE002MS12_RS07665 or WP_000111269.1

6. Glutamine Synthetase (GLNS), EC 6.3.1.2
   ATP + L-glutamate + Ammonium → ADP + L-glutamine + proton + hydrogenphosphate  (cytosol)
   Genes: 1116112.3.4247_18.peg

7. glutaminase (GLUN), EC 1.4.1.13, 1.4.7.1, 3.5.1.2, 3.5.1.38, 4.3.3.6, 6.3.4.2, 6.3.5.2, 6.3.5.4, 6.3.5.5
   L-glutamine + Water → L-glutamate + Ammonium  (cytosol)
   Genes: 1116112.3.1807.peg or 1116112.3.709.peg

8. Glutamate Decarboxylase (GLUDC), EC 4.1.1.15
   L-glutamate + proton → 4-Aminobutanoate + Carbon dioxide  (cytosol)
   Genes: ECBCE002MS12_RS04650 or (WP_032195792.1 or WP_001701788.1)

9. glutamate dehydrogenase (NADP) (GLUDy), EC 1.4.1.4
   L-glutamate + Water + Nicotinamide adenine dinucleotide phosphate ⇌ 2-Oxoglutarate + proton + Nicotinamide adenine dinucleotide phosphate - reduced + Ammonium  (cytosol)
   Genes: 1116112.3.2022_8.peg

10. L-Glutamate:NADP+ oxidoreductase (transaminating) (GLUOX), EC 1.4.1.13
   2 L-glutamate + Nicotinamide adenine dinucleotide phosphate ⇌ 2-Oxoglutarate + L-glutamine + proton + Nicotinamide adenine dinucleotide phosphate - reduced  (cytosol)
   Genes: ECBCE002MS12_RS06110 and (ECBCE002MS12_RS06105 or ECBCE002MS12_RS09230)

11. glutamate synthase (NADH2) (GLUSx), EC 1.4.1.13
   2-Oxoglutarate + L-glutamine + proton + Nicotinamide adenine dinucleotide - reduced → 2 L-glutamate + Nicotinamide adenine dinucleotide  (cytosol)
   Genes: 1116112.3.2753_2.peg or 1116112.3.3190_2.peg or 1116112.3.3566_1.peg or 1116112.3.3567_2.peg

12. 1-pyrroline-5-carboxylate dehydrogenase (P5CD), EC 1.5.1.12
   1-Pyrroline-5-carboxylate + 2 Water + Nicotinamide adenine dinucleotide → L-glutamate + proton + Nicotinamide adenine dinucleotide - reduced  (cytosol)
   Genes: ECBCE002MS12_RS17130

13. 1-pyrroline-5-carboxylate dehydrogenase (PUTA3), EC 1.5.1.12
   L-Glutamate 5-semialdehyde + Water + Nicotinamide adenine dinucleotide → L-glutamate + 2 proton + Nicotinamide adenine dinucleotide - reduced  (cytosol)
   Genes: ECBCE002MS12_RS17130

Genes: ECBCE002MS12_RS15565, ECBCE002MS12_RS09025, 1116112.3.2477.peg, ECBCE002MS12_RS07665, WP_000111269.1, 1116112.3.4247_18.peg, ECBCE002MS12_RS04650, WP_032195792.1, WP_001701788.1, 1116112.3.2022_8.peg, ECBCE002MS12_RS09290, 1116112.3.1807.peg, 1116112.3.709.peg, ECBCE002MS12_RS06110, ECBCE002MS12_RS06105, ECBCE002MS12_RS09230, 1116112.3.4355.peg, 1116112.3.2753_2.peg, 1116112.3.3190_2.peg, 1116112.3.3566_1.peg, 1116112.3.3567_2.peg, ECBCE002MS12_RS17130